Cofactor and Prosthetic Group Biosynthesis in Bifidobacterium animalis subsp. lactis DSM 10140
Subsystem of KBase model GCF_000022965.1, a genome-scale metabolic model of Bifidobacterium animalis subsp. lactis DSM 10140. It holds 5 reactions and 1 gene.
The model file names no subsystems; reactions are grouped by the subsystem or pathway that their identifiers have in BiGG, VMH, KEGG or MetaCyc, so a group may be only a fragment of its pathway.

reaction | equation | compartment | EC | gene rule | PMID
rxn05293_c0: 2C-methyl-D-erythritol 2,4 cyclodiphosphate dehydratase | NADH + H+ + 2-C-methyl-D-erythritol2-4-cyclodiphosphate -> H2O + NAD + 1-Hydroxy-2-methyl-2-butenyl 4-diphosphate | cytosol | - | ispG | -
rxn10094_c0: S-adenosylmethione:2-demethylmenaquinone methyltransferase | S-Adenosyl-L-methionine + 2-Demethylmenaquinone 8 -> S-Adenosyl-homocysteine + H+ + Menaquinone 8 | cytosol | - | - | -
rxn09310_c0: thiazole phosphate synthesis | ATP + L-Tyrosine + L-Cysteine + 1-deoxy-D-xylulose5-phosphate -> H2O + CO2 + PPi + AMP + L-Alanine + 2 H+ + 4-Methyl-5--2-phosphoethyl-thiazole + 4-Hydroxy-benzylalcohol | cytosol | - | - | -
rxn09180_c0: protoporphyrinogen oxidase (anaerobic) | 3 Succinate + Protoporphyrin -> 3 Fumarate + ProtoporphyrinogenIX | cytosol | 1.3.3.4 | - | -
rxn08131_c0: 4-amino-2-methyl-5-phosphomethylpyrimidine synthetase | H2O + NAD + AIR -> NADH + 2 Formate + 4 H+ + 4-Amino-5-phosphomethyl-2-methylpyrimidine | cytosol | - | - | -